Cardiolipin Biosynthesis CL(a-13:0/i-21:0/i-15:0/i-12:0) (SMP0048322, PW049228)

Organism: Homo sapiens
Category: Disease

Summary
Cardiolipin (CL) is an important component of the inner mitochondrial membrane where it constitutes about 20% of the total lipid composition. It is essential for the optimal function of numerous enzymes that are involved in mitochondrial energy metabolism. (Wikipedia) Cardiolipin biosynthesis occurs mainly in the mitochondria, but there also exists an alternative synthesis route for CDP-diacylglycerol that takes place in the endoplasmic reticulum. This second route may supplement this pathway. All membrane-localized enzymes are coloured dark green in the image. First, dihydroxyacetone phosphate (or glycerone phosphate) from glycolysis is used by the cytosolic enzyme glycerol-3-phosphate dehydrogenase [NAD(+)] to synthesize sn-glycerol 3-phosphate. Second, the mitochondrial outer membrane enzyme glycerol-3-phosphate acyltransferase esterifies an acyl-group to the sn-1 position of sn-glycerol 3-phosphate to form 1-acyl-sn-glycerol 3-phosphate (lysophosphatidic acid or LPA). Third, the enzyme 1-acyl-sn-glycerol-3-phosphate acyltransferase converts LPA into phosphatidic acid (PA or 1,2-diacyl-sn-glycerol 3-phosphate) by esterifying an acyl-group to the sn-2 position of the glycerol backbone. PA is then transferred to the inner mitochondrial membrane to continue cardiolipin synthesis. Fourth, magnesium-dependent phosphatidate cytidylyltransferase catalyzes the conversion of PA into CDP-diacylglycerol. Fifth, CDP-diacylglycerol--glycerol-3-phosphate 3-phosphatidyltransferase synthesizes phosphatidylglycerophosphate (PGP). Sixth, phosphatidylglycerophosphatase and protein-tyrosine phosphatase dephosphorylates PGP to form phosphatidylglycerol (PG). Last, cardiolipin synthase catalyzes the synthesis of cardiolipin by transferring a phosphatidyl group from a second CDP-diacylglycerol to PG. It requires a divalent metal cation cofactor. Newly synthesized cardiolipins undergo remodeling, a process carried out by the enzyme tafazzin. A mutated tafazzin gene disrupts this post-synthetic remodeling and causes Barth syndrome (BTHS), an X-linked human disease (PMID: 16973164). BTHS patients seem to lack acyl specificity and consequently, many potential cardiolipin species can exist (PMID: 16226238).

Proteins
Phosphatidate cytidylyltransferase 2 (CDS2, O95674); Cardiolipin synthase (CRLS1, Q9UJA2); CDP-diacylglycerol--glycerol-3-phosphate 3-phosphatidyltransferase, mitochondrial (PGS1, Q32NB8); Glycerol-3-phosphate acyltransferase 1, mitochondrial (GPAM, Q9HCL2); Glycerol-3-phosphate dehydrogenase [NAD(+)], cytoplasmic (GPD1, P21695); Phosphatidylglycerophosphatase and protein-tyrosine phosphatase 1 (PTPMT1, Q8WUK0); 1-acyl-sn-glycerol-3-phosphate acyltransferase epsilon (AGPAT5, Q9NUQ2)

Metabolites
Anteisotridecanoyl-CoA; CDP-DG(a-13:0/i-21:0); CDP-DG(i-15:0/i-12:0); CL(a-13:0/i-21:0/i-15:0/i-12:0); Coenzyme A; Cytidine monophosphate; Cytidine triphosphate; Dihydroxyacetone phosphate; Glycerol 3-phosphate; Hydrogen Ion; Isoheneicosanoyl-CoA; LPA(a-13:0/0:0); NAD; NADH; PA(a-13:0/i-21:0); PG(a-13:0/i-21:0); PGP(a-13:0/i-21:0); Phosphate; Pyrophosphate; Water

Steps
1. NADH + Dihydroxyacetone phosphate + Hydrogen Ion => NAD + Glycerol 3-phosphate; catalyst: Glycerol-3-phosphate dehydrogenase [NAD(+)], cytoplasmic (GPD1)
2. Anteisotridecanoyl-CoA + Glycerol 3-phosphate => Coenzyme A + LPA(a-13:0/0:0); catalyst: Glycerol-3-phosphate acyltransferase 1, mitochondrial (GPAM)
3. Isoheneicosanoyl-CoA + LPA(a-13:0/0:0) => Coenzyme A + PA(a-13:0/i-21:0); catalyst: 1-acyl-sn-glycerol-3-phosphate acyltransferase epsilon (AGPAT5)
4. Cytidine triphosphate + PA(a-13:0/i-21:0) => CDP-DG(a-13:0/i-21:0) + Pyrophosphate; catalyst: Phosphatidate cytidylyltransferase 2 (CDS2); EC 2.7.7.41
5. CDP-DG(a-13:0/i-21:0) + Glycerol 3-phosphate => Cytidine monophosphate + PGP(a-13:0/i-21:0); catalyst: CDP-diacylglycerol--glycerol-3-phosphate 3-phosphatidyltransferase, mitochondrial (PGS1); EC 2.7.8.5
6. PGP(a-13:0/i-21:0) + Water => PG(a-13:0/i-21:0) + Phosphate; catalyst: Phosphatidylglycerophosphatase and protein-tyrosine phosphatase 1 (PTPMT1)
7. PG(a-13:0/i-21:0) + CDP-DG(i-15:0/i-12:0) => Cytidine monophosphate + CL(a-13:0/i-21:0/i-15:0/i-12:0); catalyst: Cardiolipin synthase (CRLS1)

Linked pathways
Glycolysis via Dihydroxyacetone phosphate

References
PMID 16678169, PMID 21173190, PMID 22409430, PMID 18238778, PMID 16460752, PMID 24549054, PMID 7772607, PMID 14702039, PMID 17974005